Cardiolipin Biosynthesis CL(i-12:0/a-17:0/a-17:0/i-20:0)[rac] (SMP0367180)

Organism: Homo sapiens
Category: Metabolite Pathway / Metabolic

Summary:
Cardiolipin (CL) is an important component of the inner mitochondrial membrane where it constitutes about 20% of the total lipid composition. It is essential for the optimal function of numerous enzymes that are involved in mitochondrial energy metabolism (Wikipedia). Cardiolipin biosynthesis occurs mainly in the mitochondria, but there also exists an alternative synthesis route for CDP-diacylglycerol that takes place in the endoplasmic reticulum. This second route may supplement this pathway. All membrane-localized enzymes are coloured dark green in the image. First, dihydroxyacetone phosphate (or glycerone phosphate) from glycolysis is used by the cytosolic enzyme glycerol-3-phosphate dehydrogenase [NAD(+)] to synthesize sn-glycerol 3-phosphate. Second, the mitochondrial outer membrane enzyme glycerol-3-phosphate acyltransferase esterifies an acyl-group to the sn-1 position of sn-glycerol 3-phosphate to form 1-acyl-sn-glycerol 3-phosphate (lysophosphatidic acid or LPA). Third, the enzyme 1-acyl-sn-glycerol-3-phosphate acyltransferase converts LPA into phosphatidic acid (PA or 1,2-diacyl-sn-glycerol 3-phosphate) by esterifying an acyl-group to the sn-2 position of the glycerol backbone. PA is then transferred to the inner mitochondrial membrane to continue cardiolipin synthesis. Fourth, magnesium-dependent phosphatidate cytidylyltransferase catalyzes the conversion of PA into CDP-diacylglycerol. Fifth, CDP-diacylglycerol--glycerol-3-phosphate 3-phosphatidyltransferase synthesizes phosphatidylglycerophosphate (PGP). Sixth, phosphatidylglycerophosphatase and protein-tyrosine phosphatase dephosphorylates PGP to form phosphatidylglycerol (PG). Last, cardiolipin synthase catalyzes the synthesis of cardiolipin by transferring a phosphatidyl group from a second CDP-diacylglycerol to PG. It requires a divalent metal cation cofactor.

Proteins:
Glycerol-3-phosphate dehydrogenase [NAD(+)], cytoplasmic (GPD1, P21695); 1-Acyl-sn-glycerol-3-phosphate acyltransferase epsilon (AGPAT5, Q9NUQ2); Phosphatidate cytidylyltransferase 2 (CDS2, O95674); CDP-diacylglycerol--glycerol-3-phosphate 3-phosphatidyltransferase, mitochondrial (PGS1, Q32NB8); Phosphatidylglycerophosphatase and protein-tyrosine phosphatase 1 (PTPMT1, Q8WUK0); Cardiolipin synthase (CRLS1, Q9UJA2); Glycerol-3-phosphate acyltransferase

Genes in the diagram:
GPAM

Metabolites:
Anteisoheptadecanoyl-CoA; CDP-DG(a-17:0/i-20:0); CDP-DG(i-12:0/a-17:0); Coenzyme A; Cytidine monophosphate; Cytidine triphosphate; Dihydroxyacetone phosphate; Glycerol 3-phosphate; Hydrogen Ion; Isododecanoyl-CoA; LysoPA(i-12:0/0:0); NAD; NADH; PA(i-12:0/a-17:0); PG(16:0/16:0); PGP(i-12:0/a-17:0); Phosphate; Pyrophosphate; Water

Reactions among these elements:
1. Dihydroxyacetone phosphate + NADH => Glycerol 3-phosphate + NAD; enzyme: Glycerol-3-phosphate dehydrogenase [NAD(+)], cytoplasmic (GPD1)
2. Isododecanoyl-CoA + Glycerol 3-phosphate => Coenzyme A + LysoPA(i-12:0/0:0); enzyme: Glycerol-3-phosphate acyltransferase (GPAM)
3. LysoPA(i-12:0/0:0) + Anteisoheptadecanoyl-CoA => PA(i-12:0/a-17:0) + Coenzyme A; enzyme: 1-Acyl-sn-glycerol-3-phosphate acyltransferase epsilon (AGPAT5)
4. Cytidine triphosphate + PA(i-12:0/a-17:0) => Pyrophosphate + CDP-DG(i-12:0/a-17:0); enzyme: Phosphatidate cytidylyltransferase 2 (CDS2)
5. CDP-DG(i-12:0/a-17:0) + Glycerol 3-phosphate => PGP(i-12:0/a-17:0) + Cytidine monophosphate; enzyme: CDP-diacylglycerol--glycerol-3-phosphate 3-phosphatidyltransferase, mitochondrial (PGS1)

References:
PMID 16678169, PMID 21173190, PMID 22409430, PMID 18238778, PMID 16460752, PMID 24549054, PMID 7772607, PMID 14702039, PMID 17974005